One subsystem of AGORA 1.03 Pseudomonas monteilii QM, a genome-scale metabolic model of Pseudomonas monteilii QM: 27 reactions and 34 genes.

1. pyruvate carboxylase, EC 6.4.1.1
   ATP + Bicarbonate + pyruvate → ADP + H+ + Oxaloacetate + phosphate  (cytosol)
   Genes: g.24403.CDS.1672

2. citrate synthase, EC 2.3.3.1, 2.3.3.16, 2.3.3.3
   Acetyl-CoA + H2O + Oxaloacetate → Citrate + CoA + H+  (cytosol)

3. Aconitase, EC 4.2.1.3
   Citrate ⇌ Isocitrate  (cytosol)
   Genes: 1123524.3.peg.3974 or 1123524.3.peg.4130

4. aconitase (half-reaction B, Isocitrate hydro-lyase), EC 4.2.1.3
   cis-Aconitate + H2O ⇌ Isocitrate  (cytosol)
   Genes: ((g.24403.CDS.3372)) or ((g.24403.CDS.4849) and (g.24403.CDS.3372))

5. Isocitrate Dehydrogenase (NADP)
   Isocitrate + NADP+ → 2-Oxoglutarate + CO2 + NADPH  (cytosol)
   Genes: 1123524.3.peg.409 or 1123524.3.peg.410

6. 2-oxoglutarate dehydrogenase
   2-Oxoglutarate + H+ + Thiamine diphosphate → 3-Carboxy-1-hydroxypropyl-ThPP + CO2  (cytosol)
   Genes: g.24403.CDS.38

7. 3-Carboxy-1-hydroxypropyl-ThPP:lipoamide
   3-Carboxy-1-hydroxypropyl-ThPP + lipoamide ⇌ S-Succinyldihydrolipoamide + Thiamine diphosphate  (cytosol)
   Genes: g.24403.CDS.38

8. Isocitrate lyase, EC 4.1.3.1
   Isocitrate → glyoxylate + Succinate  (cytosol)
   Genes: 1123524.3.peg.497

9. succinate dehydrogenase, EC 1.3.5.1
   FAD + Succinate ⇌ FADH2 + Fumarate  (cytosol)
   Genes: ((g.24403.CDS.367)) or ((g.24403.CDS.421)) or ((g.24403.CDS.151) and (g.24403.CDS.713))

10. fumarate reductase
   Fumarate + Menaquinol 8 → Menaquinone 8 + Succinate  (cytosol)
   Genes: 1123524.3.peg.565 and 1123524.3.peg.566 and 1123524.3.peg.567 and 1123524.3.peg.568

11. Malate dehydrogenase (menaquinone 8 as acceptor)
   (S)-malate(2-) + Menaquinone 8 → Menaquinol 8 + Oxaloacetate  (cytosol)
   Genes: 1123524.3.peg.2428 or 1123524.3.peg.4967 or 1123524.3.peg.924

12. Malate Dehydrogenase, EC 1.1.1.299, 1.1.1.37
   (S)-malate(2-) + NAD+ ⇌ H+ + NADH + Oxaloacetate  (cytosol)
   Genes: 1123524.3.peg.2521 or 1123524.3.peg.3360

13. ITP oxaloacetate carboxy lyase adding ITP phosphoenolpyruvate forming, irreversible
   ITP(3-) + Oxaloacetate → CO2 + IDP(3-) + Phosphoenolpyruvate  (cytosol)
   Genes: g.24403.CDS.1406

14. Oxaloacetate synthase, reversible
   Citrate + CoA + H+ ⇌ Acetyl-CoA + H2O + Oxaloacetate  (cytosol)
   Genes: 1123524.3.peg.569

15. phosphoenolpyruvate carboxykinase, EC 4.1.1.49
   ATP + Oxaloacetate → ADP + CO2 + Phosphoenolpyruvate  (cytosol)
   Genes: 1123524.3.peg.3677

16. succinate dehydrogenase (irreversible) (menaquinone8)
   Menaquinone 8 + Succinate → Fumarate + Menaquinol 8  (cytosol)
   Genes: 1123524.3.peg.565 and 1123524.3.peg.566 and 1123524.3.peg.567 and 1123524.3.peg.568

17. fumarate reductase, EC 1.3.99.1
   2-Demethylmenaquinol 8 + Fumarate → 2-Demethylmenaquinone 8 + Succinate  (cytosol)
   Genes: 1123524.3.peg.565 and 1123524.3.peg.566 and 1123524.3.peg.567 and 1123524.3.peg.568

18. succinate dehydrogenase (irreversible)
   Ubiquinone-8 + Succinate → Fumarate + Ubiquinol-8  (cytosol)
   Genes: 1123524.3.peg.565 and 1123524.3.peg.566 and 1123524.3.peg.567 and 1123524.3.peg.568

19. fumarate reductase
   Fumarate + Ubiquinol-8 → Ubiquinone-8 + Succinate  (cytosol)

20. succinyl-CoA synthetase (ADP-forming), EC 6.2.1.5
   ATP + CoA + Succinate ⇌ ADP + phosphate + Succinyl-CoA  (cytosol)
   Genes: 1123524.3.peg.560 or 1123524.3.peg.561

21. succinyl-CoA:enzyme N6-(dihydrolipoyl)lysine S-succinyltransferase, irreversible
   dihydrolipoamide + Succinyl-CoA → S-Succinyldihydrolipoamide + CoA  (cytosol)
   Genes: g.24403.CDS.790

22. Fumarase, EC 4.2.1.2
   Fumarate + H2O ⇌ (S)-malate(2-)  (cytosol)
   Genes: 1123524.3.peg.2266 or 1123524.3.peg.2785 or 1123524.3.peg.4270

23. (S)-Malate:FAD oxidoreductase, irreversible
   FAD + (S)-malate(2-) → FADH2 + Oxaloacetate  (cytosol)
   Genes: g.24403.CDS.4208 or g.24403.CDS.993 or g.24403.CDS.2797

24. Malate dehydrogenase (ubiquinone 8 as acceptor)
   (S)-malate(2-) + Ubiquinone-8 → Oxaloacetate + Ubiquinol-8  (cytosol)
   Genes: 1123524.3.peg.2428 or 1123524.3.peg.4967 or 1123524.3.peg.924

25. aconitase (half-reaction A, Citrate hydro-lyase), EC 4.2.1.3
   Citrate ⇌ cis-Aconitate + H2O  (cytosol)
   Genes: ((g.24403.CDS.3372)) or ((g.24403.CDS.4849) and (g.24403.CDS.3372))

26. Citrate Lyase, EC 4.1.3.6
   Citrate → acetate + Oxaloacetate  (cytosol)

27. succinate dehyrdogenase
   FADH2 + Ubiquinone-8 ⇌ FAD + Ubiquinol-8  (cytosol)
   Genes: ((g.24403.CDS.713) and (g.24403.CDS.151)) or ((g.24403.CDS.367)) or ((g.24403.CDS.421))

Subsystem: Citric acid cycle